Pathway: Citrate cycle (TCA cycle) - Cutibacterium acnes TypeIA2 P.acn17
KEGG pathway pav00020
Organism: Cutibacterium acnes TypeIA2 P.acn17 (Prokaryotes > Bacteria > Actinomycetota > Cutibacterium)
Genes are placed on KEGG's reference pathway by orthology. The organism may not use every step.
Class: Metabolism > Carbohydrate metabolism

The citrate cycle (TCA cycle, Krebs cycle) is an important aerobic pathway for the final steps of the oxidation of carbohydrates and fatty acids. The cycle starts with acetyl-CoA, the activated form of acetate, derived from glycolysis and pyruvate oxidation for carbohydrates and from beta oxidation of fatty acids. The two-carbon acetyl group in acetyl-CoA is transferred to the four-carbon compound of oxaloacetate to form the six-carbon compound of citrate. In a series of reactions two carbons in citrate are oxidized to CO2 and the reaction pathway supplies NADH for use in the oxidative phosphorylation and other metabolic processes. The pathway also supplies important precursor metabolites including 2-oxoglutarate. At the end of the cycle the remaining four-carbon part is transformed back to oxaloacetate. According to the genome sequence data, many organisms seem to lack genes for the full cycle, but contain genes for specific segments.

## Citrate cycle (TCA cycle, Krebs cycle) (module M00009, complete in this genome)
(1) Acetyl-CoA + Oxaloacetate <=> Citrate. Citrate + CoA <=> Acetyl-CoA + H2O + Oxaloacetate (R00351, EC 2.3.3.1). Catalysed by citrate synthase: TIA2EST22_07090, TIA2EST22_11135.
(2) Citrate <=> Isocitrate. Citrate <=> cis-Aconitate + H2O (R01325, EC 4.2.1.3). Catalysed by aconitate hydratase: TIA2EST22_05280. Then: Isocitrate <=> cis-Aconitate + H2O (R01900, EC 4.2.1.3). Catalysed by aconitate hydratase: TIA2EST22_05280. Alternatively: Citrate <=> Isocitrate (R01324, EC 4.2.1.3). Catalysed by aconitate hydratase: TIA2EST22_05280.
(3) Isocitrate => 2-Oxoglutarate. Isocitrate + NADP+ <=> Oxalosuccinate + NADPH + H+ (R01899, EC 1.1.1.42). Catalysed by isocitrate dehydrogenase: TIA2EST22_08535. Then: Oxalosuccinate <=> 2-Oxoglutarate + CO2 (R00268, EC 1.1.1.42). Catalysed by isocitrate dehydrogenase: TIA2EST22_08535. Alternatively: Isocitrate + NADP+ <=> 2-Oxoglutarate + CO2 + NADPH + H+ (R00267, EC 1.1.1.42). Catalysed by isocitrate dehydrogenase: TIA2EST22_08535.
(4) 2-Oxoglutarate + Enzyme N6-(lipoyl)lysine => [Dihydrolipoyllysine-residue succinyltransferase] S-succinyldihydrolipoyllysine. 2-Oxoglutarate + Thiamin diphosphate <=> 3-Carboxy-1-hydroxypropyl-ThPP + CO2 (R00621, EC 1.2.4.2). Catalysed by multifunctional 2-oxoglutarate metabolism enzyme: kgd (TIA2EST22_06270). Then: 3-Carboxy-1-hydroxypropyl-ThPP + Enzyme N6-(lipoyl)lysine <=> [Dihydrolipoyllysine-residue succinyltransferase] S-succinyldihydrolipoyllysine + Thiamin diphosphate (R03316, EC 1.2.4.2). Catalysed by multifunctional 2-oxoglutarate metabolism enzyme: kgd. Alternatively: 2-Oxoglutarate + Enzyme N6-(lipoyl)lysine <=> [Dihydrolipoyllysine-residue succinyltransferase] S-succinyldihydrolipoyllysine + CO2 (R01700, EC 1.2.4.2). Catalysed by multifunctional 2-oxoglutarate metabolism enzyme: kgd.
(5) [Dihydrolipoyllysine-residue succinyltransferase] S-succinyldihydrolipoyllysine <=> Succinyl-CoA + Enzyme N6-(dihydrolipoyl)lysine. Succinyl-CoA + Enzyme N6-(dihydrolipoyl)lysine <=> CoA + [Dihydrolipoyllysine-residue succinyltransferase] S-succinyldihydrolipoyllysine (R02570, EC 2.3.1.61). Catalysed by multifunctional 2-oxoglutarate metabolism enzyme: kgd.
(6) Enzyme N6-(dihydrolipoyl)lysine <=> Enzyme N6-(lipoyl)lysine. Enzyme N6-(dihydrolipoyl)lysine + NAD+ <=> Enzyme N6-(lipoyl)lysine + NADH + H+ (R07618, EC 1.8.1.4). Catalysed by dihydrolipoyl dehydrogenase: TIA2EST22_06105.
* Alternative to steps 4-5: 2-Oxoglutarate <=> Succinyl-CoA. 2 Reduced ferredoxin + Succinyl-CoA + CO2 + 2 H+ <=> 2 Oxidized ferredoxin + 2-Oxoglutarate + CoA (R01197, EC 1.2.7.11, 1.2.7.3). Catalysed by 2-oxoglutarate/2-oxoacid ferredoxin oxidoreductase subunit alpha: TIA2EST22_09310; 2-oxoglutarate/2-oxoacid ferredoxin oxidoreductase subunit beta: TIA2EST22_09315.
(7) Succinyl-CoA <=> Succinate. ATP + Succinate + CoA <=> ADP + Orthophosphate + Succinyl-CoA (R00405, EC 6.2.1.5). Catalysed by succinyl-CoA synthetase alpha subunit: TIA2EST22_08615; succinyl-CoA synthetase beta subunit: sucC (TIA2EST22_08620). Alternatively: Succinyl-CoA + Acetate <=> Acetyl-CoA + Succinate (R10343, EC 2.8.3.18). Catalysed by succinyl-CoA:acetate CoA-transferase: TIA2EST22_10040.
(8) Succinate <=> Fumarate. Quinone + Succinate <=> Hydroquinone + Fumarate (R02164, EC 1.3.5.1). Catalysed by succinate dehydrogenase flavoprotein subunit: sdhA (TIA2EST22_04730), sdhA (TIA2EST22_07165); succinate dehydrogenase iron-sulfur subunit: TIA2EST22_04735, TIA2EST22_07160; succinate dehydrogenase cytochrome b subunit: TIA2EST22_04725, TIA2EST22_07170.
(9) Fumarate <=> (S)-Malate. (S)-Malate <=> Fumarate + H2O (R01082, EC 4.2.1.2). Catalysed by fumarate hydratase, class II: fumC (TIA2EST22_11235).
(10) (S)-Malate <=> Oxaloacetate. (S)-Malate + NAD+ <=> Oxaloacetate + NADH + H+ (R00342, EC 1.1.1.37). Catalysed by malate dehydrogenase: TIA2EST22_08545.

## Pyruvate oxidation, pyruvate => acetyl-CoA (module M00307, complete in this genome)
(1) Pyruvate + Thiamin diphosphate => 2-(alpha-Hydroxyethyl)thiamine diphosphate. Pyruvate + Thiamin diphosphate <=> 2-(alpha-Hydroxyethyl)thiamine diphosphate + CO2 (R00014, EC 1.2.4.1). Catalysed by pyruvate dehydrogenase E1 component: aceE (TIA2EST22_04920).
(2) 2-(alpha-Hydroxyethyl)thiamine diphosphate + Enzyme N6-(lipoyl)lysine <=> [Dihydrolipoyllysine-residue acetyltransferase] S-acetyldihydrolipoyllysine + Thiamin diphosphate (R03270, EC 1.2.4.1). Catalysed by pyruvate dehydrogenase E1 component: aceE.
(3) [Dihydrolipoyllysine-residue acetyltransferase] S-acetyldihydrolipoyllysine <=> Acetyl-CoA + Enzyme N6-(dihydrolipoyl)lysine. Acetyl-CoA + Enzyme N6-(dihydrolipoyl)lysine <=> CoA + [Dihydrolipoyllysine-residue acetyltransferase] S-acetyldihydrolipoyllysine (R02569, EC 2.3.1.12). Catalysed by pyruvate dehydrogenase E2 component (dihydrolipoyllysine-residue acetyltransferase): TIA2EST22_03505.
* Alternative to steps 1-3: Pyruvate => Acetyl-CoA. Pyruvate + CoA + NAD+ <=> Acetyl-CoA + CO2 + NADH + H+ (R00209, EC 1.2.1.104). Catalysed by pyruvate dehydrogenase E1 component: aceE; dihydrolipoyl dehydrogenase: TIA2EST22_06105; pyruvate dehydrogenase E2 component (dihydrolipoyllysine-residue acetyltransferase): TIA2EST22_03505. Alternatively: 2 Reduced ferredoxin + Acetyl-CoA + CO2 + 2 H+ <=> 2 Oxidized ferredoxin + Pyruvate + CoA (R01196, EC 1.2.7.1, 1.2.7.11). Catalysed by 2-oxoglutarate/2-oxoacid ferredoxin oxidoreductase subunit alpha: TIA2EST22_09310; 2-oxoglutarate/2-oxoacid ferredoxin oxidoreductase subunit beta: TIA2EST22_09315; pyruvate-ferredoxin/flavodoxin oxidoreductase: TIA2EST22_00815. Alternatively: Pyruvate + CoA + Oxidized flavodoxin <=> Acetyl-CoA + CO2 + Reduced flavodoxin (R10866, EC 1.2.8.1). Catalysed by pyruvate-ferredoxin/flavodoxin oxidoreductase: TIA2EST22_00815.
(4) Enzyme N6-(dihydrolipoyl)lysine <=> Enzyme N6-(lipoyl)lysine. Reaction R07618 (TIA2EST22_06105), as in step 6 of module M00009.

## Compounds on the reference map, across all species
Pyruvate; Acetyl-CoA; 2-Oxoglutarate; Oxaloacetate; Succinate; Thiamin diphosphate; Phosphoenolpyruvate; Succinyl-CoA; Fumarate; (S)-Malate; Citrate; Isocitrate; cis-Aconitate; 2-(alpha-Hydroxyethyl)thiamine diphosphate; Oxalosuccinate; 3-Carboxy-1-hydroxypropyl-ThPP; Enzyme N6-(lipoyl)lysine; Enzyme N6-(dihydrolipoyl)lysine; [Dihydrolipoyllysine-residue succinyltransferase] S-succinyldihydrolipoyllysine; [Dihydrolipoyllysine-residue acetyltransferase] S-acetyldihydrolipoyllysine

## Modules complete in this genome
* Citrate cycle, first carbon oxidation, oxaloacetate => 2-oxoglutarate (M00010)
* Citrate cycle, second carbon oxidation, 2-oxoglutarate => oxaloacetate (M00011)
* Citrate cycle (TCA cycle, Krebs cycle) (M00009)
* Pyruvate oxidation, pyruvate => acetyl-CoA (M00307)

## Related pathways
* Glycolysis / Gluconeogenesis; Ascorbate and aldarate metabolism; Fatty acid biosynthesis; Fatty acid degradation; Oxidative phosphorylation; Arginine biosynthesis; Alanine, aspartate and glutamate metabolism; Valine, leucine and isoleucine degradation; Tyrosine metabolism; D-Amino acid metabolism; Glyoxylate and dicarboxylate metabolism
